A KEGG organism pathway
Organism: Mycoplasmoides genitalium M2288 (Prokaryotes > Bacteria > Mycoplasmatota > Mycoplasmoides)
Projected from a reference pathway through KEGG orthologs, so not all of it need apply to this organism.

Genes:
* CM5_01420: UvrD/REP helicase [K03657; EC 5.6.2.4]
* CM5_00515: single-strand binding protein family [K03111]
* CM5_01535: DNA polymerase III subunit alpha [K02337; EC 2.7.7.7]
* CM5_00145: DNA polymerase III PolC [K03763; EC 2.7.7.7]
* CM5_00005: DNA polymerase III subunit beta [K02338; EC 2.7.7.7]
* CM5_02445: DNA polymerase III subunits gamma/tau [K02343; EC 2.7.7.7]
* CM5_01865: DNA polymerase III subunit delta [K02340; EC 2.7.7.7]
* CM5_00035: DNA polymerase III subunit delta' [K02341; EC 2.7.7.7]
* CM5_01470: DNA ligase, NAD-dependent [K01972; EC 6.5.1.2]

This pathway is Mismatch repair - Mycoplasmoides genitalium M2288.
KEGG pathway mgu03430
Class: Genetic Information Processing > Replication and repair
